One subsystem of AGORA2 Streptococcus agalactiae CCUG 37741, a genome-scale metabolic model of Streptococcus agalactiae CCUG 37741, version 2.01: 18 reactions and 23 genes.

- D-Arabinonate ⇌ 2-Dehydro-3-deoxy-D-xylonate + H2O in the cytosol. D-Arabinonate hydro-lyase, encoded by WP_001270889.1.
- L-arabinitol + NADP+ ⇌ L-arabinose + H+ + NADPH in the cytosol. L-arabinitol:NADP oxidoreductase (EC 1.1.1.21), encoded by SAG0064_RS118600.
- L-arabinose ⇌ L-Ribulose in the cytosol. L-arabinose isomerase (EC 5.3.1.4), encoded by WP_001294263.1 or SAG0064_RS113885 or SAG0064_RS113715.
- 2-Deoxy-D-gluconate + NAD+ ⇌ 3-Dehydro-2-deoxy-D-gluconate + H+ + NADH in the cytosol. 2-deoxy-D-gluconate 3-dehydrogenase, encoded by SAG0064_RS112950.
- D-gluconate + NAD+ ⇌ 5-Dehydro-D-gluconate + H+ + NADH in the cytosol. D-Gluconate:NAD+ 5-oxidoreductase, encoded by WP_000139169.1.
- ATP + D-Galacturonate ⇌ ADP + D-Galacturonate 1-phosphate in the cytosol. ATP:D-galacturonate 1-phosphotransferase, encoded by udk [WP_001227823.1].
- D-glucuronate ⇌ D-Fructuronate in the cytosol. glucuronate isomerase (D-glucuronate) (EC 5.3.1.12), encoded by WP_000885296.1 or SAG0064_RS115800.
- D-Mannonate + NAD+ ⇌ D-Fructuronate + H+ + NADH in the cytosol. Mannonate oxidoreductase (EC 1.1.1.57), encoded by SAG0064_RS115790.
- D-Galacturonate ⇌ D-Tagaturonate in the cytosol. glucuronate isomerase (D-galacturonate) (EC 5.3.1.12), encoded by WP_000885296.1 or SAG0064_RS115800.
- D-Mannonate → 2-Dehydro-3-deoxy-D-gluconate + H2O in the cytosol. D-mannonate hydrolyase (EC 4.2.1.8), encoded by SAG0064_RS115795 or WP_000426045.1.
- 2-Dehydro-3-deoxy-D-gluconate + ATP → 2-Dehydro-3-deoxy-D-gluconate 6-phosphate + ADP + H+ in the cytosol. 2-dehydro-3-deoxygluconokinase (EC 2.7.1.178, 2.7.1.45), encoded by (SAG0064_RS112940 or SAG0064_RS115815) or SAG0064_RS115140.
- 2-Dehydro-3-deoxy-D-gluconate + NAD+ ⇌ 2,5-Diketo-3-deoxy-D-gluconate + H+ + NADH in the cytosol. 2-deoxy-D-gluconate 3-dehydrogenase, encoded by SAG0064_RS112950.
- L-Ribulose 5-phosphate ⇌ L-Xylulose 5-phosphate in the cytosol. L-ribulose-5-phosphate 3-epimerase (EC 5.1.3.22, 5.-.-.-), encoded by 1154813.3.1642_38.peg.
- L-Ribulose 5-phosphate ⇌ D-xylulose 5-phosphate(2-) in the cytosol. L-ribulose-phosphate 4-epimerase (EC 5.1.3.4), encoded by SAG0064_RS113155 or WP_001129982.1.
- L-Xylulose 1-phosphate → Dihydroxyacetone phosphate + glycolaldehyde in the cytosol. Rhamnulose-1-phosphate aldolase (xylulose-1-phosphate) (EC 4.1.2.19), encoded by SAG0064_RS113210.
- Undecaprenyl phosphate + UDP-D-galactose(2-) ⇌ alpha-D-Galactosyl-diphosphoundecaprenol + UMP in the cytosol. UDP galactose:undecaprenyl-phosphate galactose phosphotransferase, encoded by SAG0064_RS117600.
- UDPglucose ⇌ H2O + UDP-4-dehydro-6-deoxy-D-glucose in the cytosol. UDP-glucose 4,6-hydro-lyase (UDP-4-dehydro-6-deoxy-D-glucose-forming), encoded by SAG0064_RS115795 or WP_000426045.1.
- aldehydo-D-xylose ⇌ D-xylulose in the cytosol. xylose isomerase (EC 5.3.1.5), encoded by SAG0064_RS116215 or QOR44_RS02235 [WP_000148892.1].

Genes: WP_001270889.1, SAG0064_RS118600, WP_001294263.1, SAG0064_RS113885, SAG0064_RS113715, SAG0064_RS112940, SAG0064_RS115815, SAG0064_RS115140, SAG0064_RS112950, WP_000139169.1, udk, WP_000885296.1, SAG0064_RS115800, SAG0064_RS115790, SAG0064_RS115795, WP_000426045.1, 1154813.3.1642_38.peg, SAG0064_RS113155, WP_001129982.1, SAG0064_RS113210, SAG0064_RS117600, SAG0064_RS116215, QOR44_RS02235

Subsystem: Pentose and glucuronate interconversions